One subsystem of Gut microbiome atlas model msp_1476, a genome-scale metabolic model of Haemophilus pittmaniae (metagenomic species pangenome msp_1476): 3 reactions.
The model file names no subsystems; reactions are grouped by the subsystem or pathway that their identifiers have in BiGG, VMH, KEGG or MetaCyc, so a group may be only a fragment of its pathway.

1. Acetyl-CoA:orthophosphate acetyltransferase, EC 2.3.1.8
   Phosphate + Acetyl-CoA + H+ <=> CoA + Acetylphosphate  (cytosol)

2. ATP:acetate phosphotransferase, EC 2.7.2.1, 2.7.2.15
   ADP + Acetylphosphate => ATP + Acetate + H+  (cytosol)

3. (5-Glutamyl)-peptide:amino-acid 5-glutamyltransferase, EC 2.3.2.2
   H+ + Taurine + (5-L-Glutamyl)-peptide <=> 5-Glutamyl-taurine + Peptide  (cytosol)

Subsystem: Taurine and hypotaurine metabolism